leu_ana (SBRG/MetPath): Transport, Outer Membrane
Organism: Escherichia coli str. K-12 substr. MG1655
46 reactions and 24 genes.

1. 1,4-alpha-D-glucan transport via diffusion (extracellular to periplasm) irreversible, EC 2.4.1.161
   1,4-alpha-D-glucan [extracellular space] => 1,4-alpha-D-glucan [periplasm]
   Genes: lamB

2. N-acetylneuraminate transport via diffusion (extracellular to periplasm)
   N-Acetylneuraminate [extracellular space] <=> N-Acetylneuraminate [periplasm]
   Genes: nanC or ompF or ompC

3. Adenosine transport via diffusion (extracellular to periplasm)
   Adenosine [extracellular space] <=> Adenosine [periplasm]
   Genes: tsx

4. Adenosylcobalimin transport via ton system (extermal)
   Adenosylcobalamin [extracellular space] + H+ [periplasm] => H+ [cytosol] + Adenosylcobalamin [periplasm]
   Genes: btuB and (tonB and exbD and exbB)

5. Aerobactin secretion (to extracellular)
   Aerobactin minus Fe3 [periplasm] + H+ [periplasm] => H+ [cytosol] + Aerobactin minus Fe3 [extracellular space]

6. Aerobactin transport via ton system (extracellular)
   Aerobactin [extracellular space] + H+ [periplasm] => H+ [cytosol] + Aerobactin [periplasm]

7. Cobinamide transport via ton system (extermal)
   Cobinamide [extracellular space] + H+ [periplasm] => H+ [cytosol] + Cobinamide [periplasm]
   Genes: btuB and (tonB and exbD and exbB)

8. Cob(1)alamin transport via ton system (extermal)
   Cob(I)alamin [extracellular space] + H+ [periplasm] => H+ [cytosol] + Cob(I)alamin [periplasm]
   Genes: btuB and (tonB and exbD and exbB)

9. Chloramphenicol transport via TolC system
   Chloramphenicol [periplasm] + H+ [periplasm] => H+ [cytosol] + Chloramphenicol [extracellular space]
   Genes: (acrA and acrB and tolC) or (acrA and acrD and tolC)

10. Coprogen transport via ton system (extracellular)
   Coprogen [extracellular space] + H+ [periplasm] => H+ [cytosol] + Coprogen [periplasm]
   Genes: fhuE and (tonB and exbD and exbB)

11. Copper transport out via proton antiport
   Cu+ [cytosol] + H+ [extracellular space] => H+ [cytosol] + Cu+ [extracellular space]
   Genes: cusC and cusF and cusB and cusA

12. Deoxyadenosine transport via diffusion (extracellular to periplasm)
   Deoxyadenosine [extracellular space] <=> Deoxyadenosine [periplasm]
   Genes: tsx

13. Deoxycytidine transport via diffusion (extracellular to periplasm)
   Deoxycytidine [extracellular space] <=> Deoxycytidine [periplasm]
   Genes: tsx

14. Fatty acid (dodecanoate) transport via facilitated irreversible diffusion (extracellular to periplasm)
   Dodecanoate (n-C12:0) [extracellular space] => Dodecanoate (n-C12:0) [periplasm]
   Genes: fadL

15. Doxorubicin transport via TolC system
   Doxorubicin [periplasm] + H+ [periplasm] => H+ [cytosol] + Doxorubicin [extracellular space]
   Genes: (acrA and acrB and tolC) or (acrA and acrD and tolC)

16. Deoxyuridine transport via diffusion (extracellular to periplasm)
   Deoxyuridine [extracellular space] <=> Deoxyuridine [periplasm]
   Genes: tsx

17. Ferric-dicitrate transport via ton system (extracellular)
   Fe(III)dicitrate [extracellular space] + H+ [periplasm] => H+ [cytosol] + Fe(III)dicitrate [periplasm]
   Genes: fecA and (tonB and exbD and exbB)

18. Ferric 2,3-dihydroxybenzoylserine transport via ton system (extracellular)
   Ferric 2,3-dihydroxybenzoylserine [extracellular space] + H+ [periplasm] => H+ [cytosol] + Ferric 2,3-dihydroxybenzoylserine [periplasm]
   Genes: (fiu and (tonB and exbD and exbB)) or (cirA and (tonB and exbD and exbB))

19. Fe(III)hydroxamine transport via ton system (extracellular)
   Fe(III)hydroxamate [extracellular space] + H+ [periplasm] => H+ [cytosol] + Fe(III)hydroxamate [periplasm]
   Genes: fhuA and (tonB and exbD and exbB)

20. Ferrichrome transport via ton system (extracellular)
   Ferrichrome [extracellular space] + H+ [periplasm] => H+ [cytosol] + Ferrichrome [periplasm]
   Genes: fhuA and (tonB and exbD and exbB)

21. Fe-enterobactin transport via ton system (extracellular)
   Fe-enterobactin [extracellular space] + H+ [periplasm] => H+ [cytosol] + Fe-enterobactin [periplasm]
   Genes: fepA and (tonB and exbD and exbB)

22. Ferroxamine transport via ton system (extracellular)
   Ferroxamine [extracellular space] + H+ [periplasm] => H+ [cytosol] + Ferroxamine [periplasm]
   Genes: fhuA and (tonB and exbD and exbB)

23. Fusidic acid transport via TolC system
   Fusidic acid [periplasm] + H+ [periplasm] => H+ [cytosol] + Fusidic acid [extracellular space]
   Genes: (acrA and acrB and tolC) or (acrA and acrD and tolC)

24. Glucose transport via diffusion (extracellular to periplasm)
   D-Glucose [extracellular space] => D-Glucose [periplasm]
   Genes: lamB

25. Guanine transport via diffusion (extracellular to periplasm)
   Guanine [extracellular space] <=> Guanine [periplasm]
   Genes: tsx

26. Hexadecanoate transport via facilitated irreversible diffusion (extracellular to periplasm)
   Hexadecanoate (n-C16:0) [extracellular space] => Hexadecanoate (n-C16:0) [periplasm]
   Genes: fadL

27. Hexadecenoate transport via facilitated irreversible diffusion (extracellular to periplasm)
   Hexadecenoate (n-C16:1) [extracellular space] => Hexadecenoate (n-C16:1) [periplasm]
   Genes: fadL

28. Inosine transport via diffusion (extracellular to periplasm)
   Inosine [extracellular space] <=> Inosine [periplasm]
   Genes: tsx

29. Maltohexaose transport via diffusion (extracellular to periplasm) irreversible
   Maltohexaose [extracellular space] => Maltohexaose [periplasm]
   Genes: lamB

30. MaltopentaoseMaltotriose transport via diffusion (extracellular to periplasm) irreversible
   Maltopentaose [extracellular space] => Maltopentaose [periplasm]
   Genes: lamB

31. Maltotriose transport via diffusion (extracellular to periplasm) irreversible
   Maltotriose [extracellular space] => Maltotriose [periplasm]
   Genes: lamB

32. MaltotetraoseMaltotriose transport via diffusion (extracellular to periplasm) irreversible
   Maltotetraose [extracellular space] => Maltotetraose [periplasm]
   Genes: lamB

33. MaltoseMaltotriose transport via diffusion (extracellular to periplasm) irreversible
   Maltose [extracellular space] => Maltose [periplasm]
   Genes: lamB

34. Minocycline transport via TolC system
   H+ [periplasm] + Minocycline [periplasm] => H+ [cytosol] + Minocycline [extracellular space]
   Genes: (acrA and acrB and tolC) or (acrA and acrD and tolC)

35. Myo-inositol phosphate transport via diffusion (extracellular to periplasm)
   Myo-Inositol hexakisphosphate [extracellular space] => Myo-Inositol hexakisphosphate [periplasm]

36. Octadecanoate transport via facilitated irreversible diffusion (extracellular to periplasm)
   Octadecanoate (n-C18:0) [extracellular space] => Octadecanoate (n-C18:0) [periplasm]
   Genes: fadL

37. Octadecenoate (n-C18:1) transport via facilitated irreversible diffusion (extracellular to periplasm)
   Octadecenoate (n-C18:1) [extracellular space] => Octadecenoate (n-C18:1) [periplasm]
   Genes: fadL

38. Protoheme transport irreversible out via diffusion (periplasm to extracellular)
   Protoheme [periplasm] => Protoheme [extracellular space]

39. Tetradecanoate transport via facilitated irreversible diffusion (extracellular to periplasm)
   Tetradecanoate (n-C14:0) [extracellular space] => Tetradecanoate (n-C14:0) [periplasm]
   Genes: fadL

40. Tetradecenoate transport via facilitated irreversible diffusion (extracellular to periplasm)
   Tetradecenoate (n-C14:1) [extracellular space] => Tetradecenoate (n-C14:1) [periplasm]
   Genes: fadL

41. Tetracycline transport via TolC system
   H+ [periplasm] + Tetracycline [periplasm] => H+ [cytosol] + Tetracycline [extracellular space]
   Genes: (acrA and acrB and tolC) or (acrA and acrD and tolC)

42. Uridine transport via diffusion (extracellular to periplasm)
   Uridine [extracellular space] <=> Uridine [periplasm]
   Genes: tsx

43. Novobiocin transport via diffusion (extracellular to periplasm)
   Novobiocin [extracellular space] <=> Novobiocin [periplasm]
   Genes: none (spontaneous)

44. Novobiocin transport via TolC system
   H+ [periplasm] + Novobiocin [periplasm] => H+ [cytosol] + Novobiocin [extracellular space]
   Genes: (acrA and acrB and tolC) or (acrA and acrD and tolC)

45. Rifampin transport via diffusion (extracellular to periplasm)
   Rifampin [extracellular space] <=> Rifampin [periplasm]
   Genes: none (spontaneous)

46. Rifampin transport via TolC system
   H+ [periplasm] + Rifampin [periplasm] => H+ [cytosol] + Rifampin [extracellular space]
   Genes: (acrA and acrB and tolC) or (acrA and acrD and tolC)